One subsystem of blankName (kaist-sbml/BtaSBML2964), a genome-scale metabolic model of Homo sapiens: 550 reactions and 40 genes (part 1 of 3).

1. uptake of 1-OH-midazolam-glucuronide into hepatocytes
   1'-OH-midazolam-glucuronide [extracellular] <=> 1'-OH-midazolam-glucuronide [cytosol]
   Evidence: PMID 17498391

2. 1HMDGLUCitr
   1'-OH-midazolam-glucuronide [endoplasmic reticulum] <=> 1'-OH-midazolam-glucuronide [cytosol]

3. beta oxidation of 3-S-hydroxy-pravastatin-CoA to tatranor-CoA derivative in hepatocytes, mitochondria, EC 1.3.99.-, 4.2.1.17, 1.1.1.211, 2.3.1.16
   2 CoA + 2 FAD + 2 H2O + 2 NAD+ + 3'-S-hydroxy-pravastatin-CoA => 2 acetyl-CoA + 2 FADH2 + 2 H+ + 2 NADH + O2 + 3'-S-hydroxy-pravastatin-tetranor-CoA  (mitochondria)
   Genes: (HADHB and HADHA) or ACADVL
   Evidence: PMID 1680649

4. 3HPVSTETCOAitm
   3'-S-hydroxy-pravastatin-tetranor-CoA [mitochondria] <=> 3'-S-hydroxy-pravastatin-tetranor-CoA [cytosol]

5. 3HPVSTETCOAitx
   3'-S-hydroxy-pravastatin-tetranor-CoA [peroxisome] <=> 3'-S-hydroxy-pravastatin-tetranor-CoA [cytosol]

6. 3HPVSTEThc
   H2O + 3'-S-hydroxy-pravastatin-tetranor-CoA => CoA + H+ + 3'-S-hydroxy-pravastatin-tetranor  (cytosol)

7. efflux of 3-S-hydroxy-pravastatin-tetranor into bile
   ATP [cytosol] + H2O [cytosol] + 3'-S-hydroxy-pravastatin-tetranor [cytosol] => ADP [cytosol] + H+ [cytosol] + Pi [cytosol] + 3'-S-hydroxy-pravastatin-tetranor [extracellular]
   Genes: ABCG2 or ABCC2 or ABCB11
   Evidence: PMID 16714062, 17177112

8. exit of 3-S-hydroxy-pravastatin-tetranor into hepatic vein
   3'-S-hydroxy-pravastatin-tetranor [cytosol] <=> 3'-S-hydroxy-pravastatin-tetranor [extracellular]
   Evidence: PMID 1680649, 11192473, 9804052, 16714062, 18563955

9. formation of 3-methoxy-acetaminophen in hepatocytes
   SAM + 3-hydroxy-acetaminophen => H+ + SAH + 3-methoxy-acetaminophen  (cytosol)
   Evidence: PMID 6705983, 3936286, 12418493

10. sulphation of 3-methoxy-acetaminophen in hepatocytes
   PAPS + SAH + 3-methoxy-acetaminophen => PAP + SAM + sulphate-conjugate-3-methoxy-acetaminophen  (cytosol)
   Evidence: PMID 1026559, 11215692

11. PAPitr
   PAP [endoplasmic reticulum] <=> PAP [cytosol]

12. efflux of sulphate-conjugate-3-methoxy-acetaminophen into hepatic vein
   ATP [cytosol] + H2O [cytosol] + sulphate-conjugate-3-methoxy-acetaminophen [cytosol] => ADP [cytosol] + H+ [cytosol] + Pi [cytosol] + sulphate-conjugate-3-methoxy-acetaminophen [extracellular]
   Evidence: PMID 1026559, 11215692

13. 3MEACMPitr
   3-methoxy-acetaminophen [cytosol] <=> 3-methoxy-acetaminophen [endoplasmic reticulum]

14. glucuronidation of 3-methoxy-acetaminophen in hepatocytes, EC 2.4.1.17
   SAH + UDP-glucuronate + 3-methoxy-acetaminophen => SAM + UDP + glucuronide-conjugate of 3-methoxy-acetaminophen  (endoplasmic reticulum)
   Genes: UGT1A6 and UGT1A1
   Evidence: PMID 1026559, 11215692

15. GLC3MEACPitr
   glucuronide-conjugate of 3-methoxy-acetaminophen [cytosol] <=> glucuronide-conjugate of 3-methoxy-acetaminophen [endoplasmic reticulum]

16. efflux of 3-OH-acetaminophen into hepatic vein
   ATP [cytosol] + H2O [cytosol] + 3-hydroxy-acetaminophen [cytosol] => ADP [cytosol] + H+ [cytosol] + Pi [cytosol] + 3-hydroxy-acetaminophen [extracellular]
   Evidence: PMID 1026559, 11215692

17. oxidation of 3-alpha-iso-pravastatin to 5,6-epoxy-3-alpha-iso-pravastatin in hepatocytes, EC 1.14.13.-
   H+ + NADPH + O2 + 3-alpha-iso-pravastatin => H2O + NADP+ + 5,6-epoxy-3-alpha-iso-pravastatin  (endoplasmic reticulum)
   Genes: CYP3A4 [CYP3A74]
   Evidence: PMID 9929499, 1680649, 9804052, 11192474

18. 56EPPVSitr
   5,6-epoxy-3-alpha-iso-pravastatin [endoplasmic reticulum] <=> 5,6-epoxy-3-alpha-iso-pravastatin [cytosol]

19. efflux of 5,6-epoxy-3-alpha-iso-pravastatin into bile
   ATP [cytosol] + H2O [cytosol] + 5,6-epoxy-3-alpha-iso-pravastatin [cytosol] => ADP [cytosol] + H+ [cytosol] + Pi [cytosol] + 5,6-epoxy-3-alpha-iso-pravastatin [extracellular]
   Genes: ABCG2 or ABCC2 or ABCB11
   Evidence: PMID 16714062, 17177112

20. exit of 5,6-epoxy-3-alpha-iso-pravastatin into hepatic vein
   5,6-epoxy-3-alpha-iso-pravastatin [cytosol] <=> 5,6-epoxy-3-alpha-iso-pravastatin [extracellular]
   Evidence: PMID 1680649, 11192473, 9804052, 16714062, 18563955

21. exit of 5-hydroxy-fluvastatin-glucuronide into hepatic vein for excretion in urine
   5-hydroxy-fluvastatin-glucuronide [cytosol] <=> 5-hydroxy-fluvastatin-glucuronide [extracellular]
   Evidence: PMID 8104114, 11368292

22. conversion of 6-beta-carboxy simvastatin lactone to acid form, EC 3.1.1.2
   H2O + 6'-beta-carboxy-simvastatin-lactone form => H+ + 6'-beta-carboxy-simvastatin-acid form  (cytosol)
   Genes: PON3
   Evidence: PMID 1976071, 9321523

23. efflux of 6-beta-carboxy-simvastatin-acid form into bile
   ATP [cytosol] + H2O [cytosol] + 6'-beta-carboxy-simvastatin-acid form [cytosol] => ADP [cytosol] + H+ [cytosol] + Pi [cytosol] + 6'-beta-carboxy-simvastatin-acid form [extracellular]
   Evidence: PMID 19482594, 16321621, 15497697
   Note: ISBN:9780071769396

24. uptake of 6-beta-hydroxy-lovastatin by hepatocytes
   6'-beta-hydroxy-lovastatin lactone form [extracellular] <=> 6'-beta-hydroxy-lovastatin lactone form [cytosol]
   Evidence: PMID 16714062, 19785645

25. conversion of lactone form of 6-beta-hydroxy-lovastatin to acid form, EC 3.1.1.2
   H2O + 6'-beta-hydroxy-lovastatin lactone form => H+ + 6'-beta-hydroxy-lovastatin-acid form  (cytosol)
   Genes: PON3
   Evidence: PMID 7905377

26. acid catalyzed rearrangement of 6-beta-hydroxy-lovastatin-acid form
   6'-beta-hydroxy-lovastatin-acid form => 3'-hydroxy-iso-delta-4',5'-hydroxy acid form of lovastatin  (cytosol)
   Evidence: PMID 7905377

27. release of 3-hydroxy-iso-delta-4,5-hydroxy acid form of lovastatin into bile
   ATP [cytosol] + H2O [cytosol] + 3'-hydroxy-iso-delta-4',5'-hydroxy acid form of lovastatin [cytosol] => ADP [cytosol] + H+ [cytosol] + Pi [cytosol] + 3'-hydroxy-iso-delta-4',5'-hydroxy acid form of lovastatin [extracellular]
   Genes: ABCB1

28. 6HLVSTACIDitr
   6'-beta-hydroxy-lovastatin-acid form [endoplasmic reticulum] <=> 6'-beta-hydroxy-lovastatin-acid form [cytosol]

29. 6HLVSTitr
   6'-beta-hydroxy-lovastatin lactone form [endoplasmic reticulum] <=> 6'-beta-hydroxy-lovastatin lactone form [cytosol]

30. conversion of 6-beta-hydroxy-methyl simvastatin lactone to acid form, EC 3.1.1.2
   H2O + 6'-beta-hydroxy-methyl-simvastatin-lactone form => H+ + 6'-beta-hydroxy-methyl-simvastatin-acid form  (cytosol)
   Genes: PON3
   Evidence: PMID 1976071, 9321523

31. efflux of 6-beta-hydroxy-methyl-simvastatin-acid into bile
   ATP [cytosol] + H2O [cytosol] + 6'-beta-hydroxy-methyl-simvastatin-acid form [cytosol] => ADP [cytosol] + H+ [cytosol] + Pi [cytosol] + 6'-beta-hydroxy-methyl-simvastatin-acid form [extracellular]
   Evidence: PMID 19482594, 16321621, 15497697
   Note: ISBN:9780071769396

32. uptake of 6-exomethylene-lovastatin by hepatocytes
   6'-exomethylene-lovastatin lactone form [extracellular] <=> 6'-exomethylene-lovastatin lactone form [cytosol]
   Evidence: PMID 16714062, 19785645

33. conversion of lactone form of 6-exomethylene-lovastatin to acid form, EC 3.1.1.2
   H2O + 6'-exomethylene-lovastatin lactone form => H+ + 6'-exomethylene-lovastatin-acid form  (cytosol)
   Genes: PON3
   Evidence: PMID 9929499, 15772423, 1929403

34. release of 6-exomethylene-lovastatin-acid form into bile
   ATP [cytosol] + H2O [cytosol] + 6'-exomethylene-lovastatin-acid form [cytosol] => ADP [cytosol] + H+ [cytosol] + Pi [cytosol] + 6'-exomethylene-lovastatin-acid form [extracellular]
   Genes: ABCB1

35. 6MELVACIDitr
   6'-exomethylene-lovastatin-acid form [endoplasmic reticulum] <=> 6'-exomethylene-lovastatin-acid form [cytosol]

36. 6MELVSTitr
   6'-exomethylene-lovastatin lactone form [endoplasmic reticulum] <=> 6'-exomethylene-lovastatin lactone form [cytosol]

37. exit of 6-hydroxy-fluvastatin-glucuronide into hepatic vein for excretion in urine
   6-hydroxy-fluvastatin-glucuronide [cytosol] <=> 6-hydroxy-fluvastatin-glucuronide [extracellular]
   Evidence: PMID 8104114, 11368292

38. efflux of 6-hydroxy-fluvastatin into bile for excretion into faeces
   ATP [cytosol] + H2O [cytosol] + 6-hydroxy-fluvastatin [cytosol] => ADP [cytosol] + H+ [cytosol] + Pi [cytosol] + 6-hydroxy-fluvastatin [extracellular]
   Evidence: PMID 16046661, 16026004, 11368292
   Note: ISBN:9780071769396

39. glucuronidation of 7-beta-OH-gliclazide-glucuronide in hepatocytes
   UDP-glucuronate + 7-beta-OH-gliclazide => H+ + UDP + 7-beta-OH-gliclazide-glucuronide  (endoplasmic reticulum)
   Evidence: PMID 3984386

40. 7BHGLZGLCitr
   7-beta-OH-gliclazide-glucuronide [endoplasmic reticulum] <=> 7-beta-OH-gliclazide-glucuronide [cytosol]

41. excretion of 7-beta-OH-gliclazide-glucuronide into bile
   ATP [cytosol] + H2O [cytosol] + 7-beta-OH-gliclazide-glucuronide [cytosol] => ADP [cytosol] + H+ [cytosol] + Pi [cytosol] + 7-beta-OH-gliclazide-glucuronide [extracellular]
   Evidence: PMID 1794262

42. excretion of 7-beta-OH-gliclazide-glucuronide into hepatic vein
   7-beta-OH-gliclazide-glucuronide [cytosol] <=> 7-beta-OH-gliclazide-glucuronide [extracellular]
   Evidence: PMID 8825191

43. oxidation of 3-alpha-iso-pravastatin to 7-hydroxy-3-alpha-iso-pravastatin in hepatocytes, EC 1.14.13.-
   H+ + NADPH + O2 + 3-alpha-iso-pravastatin => H2O + NADP+ + 7-hydroxy-3-alpha-iso-pravastatin  (endoplasmic reticulum)
   Genes: CYP3A4 [CYP3A74]
   Evidence: PMID 9929499, 1680649, 9804052, 11192474

44. 7HPVSitr
   7-hydroxy-3-alpha-iso-pravastatin [endoplasmic reticulum] <=> 7-hydroxy-3-alpha-iso-pravastatin [cytosol]

45. efflux of 7-hydroxy-3-alpha-iso-pravastatin into bile
   ATP [cytosol] + H2O [cytosol] + 7-hydroxy-3-alpha-iso-pravastatin [cytosol] => ADP [cytosol] + H+ [cytosol] + Pi [cytosol] + 7-hydroxy-3-alpha-iso-pravastatin [extracellular]
   Genes: ABCG2 or ABCC2 or ABCB11
   Evidence: PMID 16714062, 17177112

46. exit of 7-hydroxy-3-alpha-iso-pravastatin into hepatic vein
   7-hydroxy-3-alpha-iso-pravastatin [cytosol] <=> 7-hydroxy-3-alpha-iso-pravastatin [extracellular]
   Evidence: PMID 1680649, 11192473, 9804052, 16714062, 18563955

47. uptake of allopurinol by the enterocytes
   H+ [extracellular] + allopurinol [extracellular] => H+ [cytosol] + allopurinol [cytosol]
   Genes: SLC28A3
   Evidence: PMID 17655371

48. oxidation of allopurinol to oxypurinol in hepatocytes, EC 1.17.3.2, 1.2.3.1
   H2O + O2 + allopurinol => H2O2 + oxypurinol  (cytosol)
   Genes: XDH or AOX1
   Evidence: PMID 17655371

49. conjugation of oxypurinol to oxypurinol-1-riboside
   oxypurinol + udp-ribose => H+ + UDP + oxypurinol-1-riboside  (cytosol)
   Evidence: PMID 17655371
   Note: ISBN:9780748760114

50. release of oxypurinol-1-riboside into hepatic vein
   oxypurinol-1-riboside [cytosol] <=> oxypurinol-1-riboside [extracellular]
   Evidence: PMID 17655371

51. conjugation of oxypurinol to oxypurinol-7-riboside
   oxypurinol + udp-ribose => H+ + UDP + oxypurinol-7-riboside  (cytosol)
   Evidence: PMID 17655371
   Note: ISBN:9780748760114

52. release of oxypurinol-7-riboside into hepatic vein
   oxypurinol-7-riboside [cytosol] <=> oxypurinol-7-riboside [extracellular]
   Evidence: PMID 17655371

53. uptake of oxypurinol by hepatocytes
   oxypurinol [extracellular] <=> oxypurinol [cytosol]
   Genes: SLC22A7
   Evidence: PMID 17655371

54. release of oxypurinol into portal blood
   H+ [cytosol] + oxypurinol [cytosol] <=> H+ [extracellular] + oxypurinol [extracellular]
   Evidence: PMID 17655371

55. uptake of allopurinol by the hepatocytes
   allopurinol [extracellular] <=> allopurinol [cytosol]
   Genes: SLC22A7
   Evidence: PMID 17655371

56. uptake of allopurinol by the enterocytes
   Na+ [extracellular] + allopurinol [extracellular] => Na+ [cytosol] + allopurinol [cytosol]
   Genes: SLC28A3 or SLC28A2
   Evidence: PMID 14625347, 17722647

57. efflux of AM1Ac-cyclosporine into hepatic vein
   AM1Ac (cyclosporine) [cytosol] <=> AM1Ac (cyclosporine) [extracellular]
   Evidence: PMID 1788988, 8361996, 8595701, 3276417
   Note: https://link.springer.com/chapter/10.1007/978-1-4419-0840-7_2

58. efflux of AM1c-glucuronide into bile
   ATP [cytosol] + H2O [cytosol] + AM1c-glucuronide (cyclosporine) [cytosol] => ADP [cytosol] + H+ [cytosol] + Pi [cytosol] + AM1c-glucuronide (cyclosporine) [extracellular]
   Evidence: PMID 8361996, 8595701, 3276417, 1788988
   Note: https://link.springer.com/chapter/10.1007/978-1-4419-0840-7_2

59. spontaneous conversion of atorvastatin ether glucuronide (G1) to atorvastatin-acid
   2 H2O + atorvastatin-ether-glucuronide -G1 => 2 glucuronate + atorvastatin-acid  (endoplasmic reticulum)
   Evidence: PMID 17470524

60. oxidation of atorvastatin acid to 2-hydroxy-atorvastatin-acid in hepatocytes, EC 1.14.13.-, 1.14.14.1
   H+ + NADPH + O2 + atorvastatin-acid => H2O + NADP+ + 2-hydroxy-atorvastatin-acid / ortho-hydroxy-atorvastatin acid  (endoplasmic reticulum)
   Genes: CYP3A4 [CYP3A74]
   Evidence: PMID 14531725, 9804052, 12036392, 15998357, 16388406, 18720283

61. 2HATVACIDitr
   2-hydroxy-atorvastatin-acid / ortho-hydroxy-atorvastatin acid [endoplasmic reticulum] <=> 2-hydroxy-atorvastatin-acid / ortho-hydroxy-atorvastatin acid [cytosol]

62. conversion of 2-hydroxy-atorvastatin-acid to its lactone form in hepatocytes
   ATP + 2-hydroxy-atorvastatin-acid / ortho-hydroxy-atorvastatin acid => AMP + PPi + 2-hydroxy-atorvastatin-lactone / ortho-hydroxy-atorvastatin lactone  (cytosol)
   Evidence: PMID 11038166, 14531725, 11950779

63. conversion of 2-hydroxy-atorvastatin-lactone to its acid form in hepatocytes, EC 3.1.1.2
   H2O + 2-hydroxy-atorvastatin-lactone / ortho-hydroxy-atorvastatin lactone => H+ + 2-hydroxy-atorvastatin-acid / ortho-hydroxy-atorvastatin acid  (cytosol)
   Genes: PON3
   Evidence: PMID 11038166, 14531725, 11950779

64. efflux of 2-hydroxy-atorvastatin-acid into bile
   ATP [cytosol] + H2O [cytosol] + 2-hydroxy-atorvastatin-acid / ortho-hydroxy-atorvastatin acid [cytosol] => ADP [cytosol] + H+ [cytosol] + Pi [cytosol] + 2-hydroxy-atorvastatin-acid / ortho-hydroxy-atorvastatin acid [extracellular]
   Genes: ABCB1 or ABCC2
   Evidence: PMID 17470524, 16258024

65. efflux of 2-hydroxy-atorvastatin-acid into portal blood
   2-hydroxy-atorvastatin-acid / ortho-hydroxy-atorvastatin acid [cytosol] <=> 2-hydroxy-atorvastatin-acid / ortho-hydroxy-atorvastatin acid [extracellular]
   Evidence: PMID 14531725, 9804052, 12036392, 18720283

66. uptake of 2-hydroxy-atorvastatin-acid into hepatocytes
   HCO3- [cytosol] + 2-hydroxy-atorvastatin-acid / ortho-hydroxy-atorvastatin acid [extracellular] <=> HCO3- [extracellular] + 2-hydroxy-atorvastatin-acid / ortho-hydroxy-atorvastatin acid [cytosol]
   Genes: SLCO2B1
   Note: https://link.springer.com/chapter/10.1007/978-1-4419-0840-7_2

67. uptake of 2-hydroxy-atorvastatin-lactone into hepatocytes
   HCO3- [cytosol] + 2-hydroxy-atorvastatin-lactone / ortho-hydroxy-atorvastatin lactone [extracellular] <=> HCO3- [extracellular] + 2-hydroxy-atorvastatin-lactone / ortho-hydroxy-atorvastatin lactone [cytosol]
   Genes: SLCO2B1
   Note: https://link.springer.com/chapter/10.1007/978-1-4419-0840-7_2

68. uptake of 3-alpha-5-beta-dihydroxy pravastatin by hepatocytes
   HCO3- [cytosol] + 3'-alpha,5'beta-dihydroxy-pravastatin / 3'-alpha5'beta6'beta-trihydroxy pravastatin [extracellular] <=> HCO3- [extracellular] + 3'-alpha,5'beta-dihydroxy-pravastatin / 3'-alpha5'beta6'beta-trihydroxy pravastatin [cytosol]
   Genes: SLCO2B1
   Evidence: PMID 17177112

69. uptake of 3-hydroxy pravastatin by hepatocytes
   HCO3- [cytosol] + 3'-S-hydroxy-pravastatin [extracellular] <=> HCO3- [extracellular] + 3'-S-hydroxy-pravastatin [cytosol]
   Genes: SLCO2B1
   Evidence: PMID 17177112

70. uptake of 3-alpha-iso-pravastatin by hepatocytes
   HCO3- [cytosol] + 3-alpha-iso-pravastatin [extracellular] <=> HCO3- [extracellular] + 3-alpha-iso-pravastatin [cytosol]
   Genes: SLCO2B1
   Evidence: PMID 17177112

71. uptake of 4-hydroxy-atorvastatin-acid into hepatocytes
   HCO3- [cytosol] + 4-hydroxy-atorvastatin-acid / para-hydroxy-atorvastatin acid [extracellular] <=> HCO3- [extracellular] + 4-hydroxy-atorvastatin-acid / para-hydroxy-atorvastatin acid [cytosol]
   Genes: SLCO2B1
   Note: https://link.springer.com/chapter/10.1007/978-1-4419-0840-7_2

72. uptake of 4-hydroxy-atorvastatin-lactone into hepatocytes
   HCO3- [cytosol] + 4-hydroxy-atorvastatin-lactone / para-hydroxy-atorvastatin lactone [extracellular] <=> HCO3- [extracellular] + 4-hydroxy-atorvastatin-lactone / para-hydroxy-atorvastatin lactone [cytosol]
   Genes: SLCO2B1
   Note: https://link.springer.com/chapter/10.1007/978-1-4419-0840-7_2

73. uptake of 6-epi-pravastatin by hepatocytes
   HCO3- [cytosol] + 6-epipravastatin [extracellular] <=> HCO3- [extracellular] + 6-epipravastatin [cytosol]
   Genes: SLCO2B1
   Evidence: PMID 17177112

74. uptake of atorvastatin by enterocytes
   HCO3- [cytosol] + atorvastatin-acid [extracellular] <=> HCO3- [extracellular] + atorvastatin-acid [cytosol]
   Genes: SLCO2B1
   Note: https://link.springer.com/chapter/10.1007/978-1-4419-0840-7_2

75. uptake of atorvastatin-lactone into hepatocytes
   HCO3- [cytosol] + atorvastatin-lactone [extracellular] <=> HCO3- [extracellular] + atorvastatin-lactone [cytosol]
   Genes: SLCO2B1
   Note: https://link.springer.com/chapter/10.1007/978-1-4419-0840-7_2

76. uptake of fluvastatin by enterocytes
   HCO3- [cytosol] + fluvastatin [extracellular] <=> HCO3- [extracellular] + fluvastatin [cytosol]
   Genes: SLCO2B1
   Note: https://link.springer.com/chapter/10.1007/978-1-4419-0840-7_2

77. uptake of pitavastatin by enterocytes
   HCO3- [cytosol] + pitavastatin [extracellular] <=> HCO3- [extracellular] + pitavastatin [cytosol]
   Genes: SLCO2B1 or SLCO1A2
   Note: https://link.springer.com/chapter/10.1007/978-1-4419-0840-7_2

78. uptake of pravastatin by enterocytes
   HCO3- [cytosol] + pravastatin [extracellular] <=> HCO3- [extracellular] + pravastatin [cytosol]
   Genes: SLCO2B1
   Evidence: PMID 12724351
   Note: https://link.springer.com/chapter/10.1007/978-1-4419-0840-7_2

79. uptake of rosuvastatin by enterocytes
   HCO3- [cytosol] + rosuvastatin [extracellular] <=> HCO3- [extracellular] + rosuvastatin [cytosol]
   Genes: SLCO2B1 or SLCO1A2
   Note: https://link.springer.com/chapter/10.1007/978-1-4419-0840-7_2

80. uptake of torasemide into enterocytes via antiport
   HCO3- [cytosol] + Torasemide [extracellular] <=> HCO3- [extracellular] + Torasemide [cytosol]
   Note: https://link.springer.com/chapter/10.1007/978-1-4419-0840-7_2

81. efflux of Torasemide into hepatic vein
   chloride [extracellular] + Torasemide [cytosol] <=> chloride [cytosol] + Torasemide [extracellular]
   Evidence: PMID 9474471
   Note: https://link.springer.com/chapter/10.1007/978-1-4419-0840-7_2

82. uptake of Losartan-E3174 into hepatocytes
   chloride [cytosol] + Losartan-E3174/ losartan-M6 [extracellular] <=> chloride [extracellular] + Losartan-E3174/ losartan-M6 [cytosol]
   Evidence: PMID 12024214

83. uptake of Losartan-N2-glucuronide / Losartan-M7 into hepatocytes
   chloride [cytosol] + Losartan-N2-glucuronide / Losartan-M7 [extracellular] <=> chloride [extracellular] + Losartan-N2-glucuronide / Losartan-M7 [cytosol]
   Evidence: PMID 12024214

84. uptake of losartan via antiport into enterocytes
   chloride [cytosol] + Losartan [extracellular] <=> chloride [extracellular] + Losartan [cytosol]
   Evidence: PMID 12024214

85. efflux of Torasemide-M1 into hepatic vein
   chloride [extracellular] + Torasemide-M1 [cytosol] <=> chloride [cytosol] + Torasemide-M1 [extracellular]
   Evidence: PMID 9474471
   Note: https://link.springer.com/chapter/10.1007/978-1-4419-0840-7_2

86. efflux of Torasemide-M3 into hepatic vein
   chloride [extracellular] + Torasemide-M3 [cytosol] <=> chloride [cytosol] + Torasemide-M3 [extracellular]
   Evidence: PMID 9474471
   Note: https://link.springer.com/chapter/10.1007/978-1-4419-0840-7_2

87. efflux of Torasemide-M5 into hepatic vein
   chloride [extracellular] + Torasemide-M5 [cytosol] <=> chloride [cytosol] + Torasemide-M5 [extracellular]
   Evidence: PMID 9474471
   Note: https://link.springer.com/chapter/10.1007/978-1-4419-0840-7_2

88. efflux of losartan by P-gp from the enterocytes into lumen, EC 3.6.3.44
   ATP [cytosol] + H2O [cytosol] + Losartan [cytosol] => ADP [cytosol] + H+ [cytosol] + Pi [cytosol] + Losartan [extracellular]
   Genes: ABCB1
   Evidence: PMID 20103563

89. uptake of losartan via diffusion into enterocytes
   Losartan [extracellular] <=> Losartan [cytosol]
   Evidence: PMID 10725273, 18824524

90. LSTNitr
   Losartan [cytosol] <=> Losartan [endoplasmic reticulum]

91. oxidation of losartan to active metabolite EXP3174 (M6) in hepatocytes, EC 1.14.13.-
   O2 + Losartan => H+ + H2O + Losartan-E3174/ losartan-M6  (endoplasmic reticulum)
   Genes: CYP3A4 [CYP3A74]
   Evidence: PMID 16029066, 7736913, 1352222, 8529329, 7736926, 11408373

92. glucuronidation of losartan-M6 to losartan-M4 in hepatocytes
   UDP-glucuronate + Losartan-E3174/ losartan-M6 => UDP + Losartan-M4 (glucuronide derivative)  (endoplasmic reticulum)
   Evidence: PMID 16029066, 1352222, 18378273

93. LSTNM4itr
   Losartan-M4 (glucuronide derivative) [cytosol] <=> Losartan-M4 (glucuronide derivative) [endoplasmic reticulum]

94. LST4EXPitr
   Losartan-E3174/ losartan-M6 [endoplasmic reticulum] <=> Losartan-E3174/ losartan-M6 [cytosol]

95. uptake of Losartan-E3174 into hepatocytes via diffusion
   Losartan-E3174/ losartan-M6 [extracellular] <=> Losartan-E3174/ losartan-M6 [cytosol]
   Evidence: PMID 16029066

96. oxidation of losartan to Losartan-M1 in hepatocytes, EC 1.14.13.-
   H+ + NADPH + O2 + Losartan => H2O + NADP+ + Losartan-M1  (endoplasmic reticulum)
   Genes: CYP3A4 [CYP3A74]
   Evidence: PMID 16029066, 1352222, 18378273

97. LSTNM1itr
   Losartan-M1 [cytosol] <=> Losartan-M1 [endoplasmic reticulum]

98. oxidation of losartan to Losartan-M2 in hepatocytes, EC 1.14.13.-
   H+ + NADPH + O2 + Losartan => H2O + NADP+ + Losartan-M2  (endoplasmic reticulum)
   Genes: CYP3A4 [CYP3A74]
   Evidence: PMID 16029066, 1352222, 18378273

99. LSTNM2itr
   Losartan-M2 [cytosol] <=> Losartan-M2 [endoplasmic reticulum]

100. oxidation of losartan to Losartan-M5 in hepatocytes, EC 1.14.13.-
   H+ + NADPH + O2 + Losartan => H2O + NADP+ + Losartan-M5  (endoplasmic reticulum)
   Genes: CYP3A4 [CYP3A74]
   Evidence: PMID 16029066, 1352222, 18378273

101. LSTNM5itr
   Losartan-M5 [cytosol] <=> Losartan-M5 [endoplasmic reticulum]

102. glucuronidation of losartan to losartan-M7/Losartan-N2-glucuronide in hepatocytes, EC 2.4.1.17
   UDP-glucuronate + Losartan => UDP + Losartan-N2-glucuronide / Losartan-M7  (endoplasmic reticulum)
   Genes: UGT1A1
   Evidence: PMID 16029066, 1352222, 18378273

103. LSTNM7itr
   Losartan-N2-glucuronide / Losartan-M7 [endoplasmic reticulum] <=> Losartan-N2-glucuronide / Losartan-M7 [cytosol]

104. uptake of Losartan-N2-glucuronide / Losartan-M7 into hepatocytes via diffusion
   Losartan-N2-glucuronide / Losartan-M7 [extracellular] <=> Losartan-N2-glucuronide / Losartan-M7 [cytosol]
   Evidence: PMID 16029066

105. uptake of torasemide into hepatocytes via OAT1
   AKG [cytosol] + Na+ [extracellular] + Torasemide [extracellular] <=> AKG [extracellular] + Na+ [cytosol] + Torasemide [cytosol]
   Genes: SLC22A6
   Evidence: PMID 15039295, 16934049, 15592327, 10919840

106. uptake of torasemide into enterocytes via diffusion
   Torasemide [extracellular] <=> Torasemide [cytosol]

107. TMDitr
   Torasemide [cytosol] <=> Torasemide [endoplasmic reticulum]

108. hydroxylation of torasemide to torasemide-M3 in hepatocytes
   H+ + NADPH + O2 + Torasemide => H2O + NADP+ + Torasemide-M3  (endoplasmic reticulum)
   Evidence: PMID 7891318, 9474471, 15592327, 16969365, 19442083

109. TMDM3itr
   Torasemide-M3 [cytosol] <=> Torasemide-M3 [endoplasmic reticulum]

110. efflux of rosuvastatin by BCRP from the enterocytes into lumen
   ATP [cytosol] + H2O [cytosol] + rosuvastatin [cytosol] => ADP [cytosol] + H+ [cytosol] + Pi [cytosol] + rosuvastatin [extracellular]
   Genes: ABCG2
   Note: https://link.springer.com/chapter/10.1007/978-1-4419-0840-7_2

111. exit of rosuvastatin into hepatic vein
   rosuvastatin [cytosol] <=> rosuvastatin [extracellular]
   Evidence: PMID 11256847, 14693307

112. RSVitr
   rosuvastatin [cytosol] <=> rosuvastatin [endoplasmic reticulum]

113. glucuronidation of rosuvastatin in hepatocytes
   2 UDP-glucuronate + rosuvastatin => 2 UDP + rosuvastatin-glucuronide  (endoplasmic reticulum)
   Evidence: PMID 14693307, 11256847, 22108655

114. spontaneous conversion to rosuvastatin-5S-lactone in hepatocytes
   rosuvastatin-glucuronide => 2 glucuronate + rosuvastatin-5S-lactone  (endoplasmic reticulum)
   Evidence: PMID 14693307, 11256847, 22108655, 11950779, 15801541

115. RSVLACitr
   rosuvastatin-5S-lactone [cytosol] <=> rosuvastatin-5S-lactone [endoplasmic reticulum]

116. beta-glucuronidase of rosuvastatin-glucuronide in hepatocytes
   2 H2O + rosuvastatin-glucuronide => 2 glucuronate + 2 H+ + rosuvastatin  (endoplasmic reticulum)
   Evidence: PMID 14693307, 11256847, 22108655, 11950779, 15801541

117. isomerization of pravastatin to 3-alpha-iso-pravastatin in hepatocytes
   pravastatin => 3-alpha-iso-pravastatin  (cytosol)
   Evidence: PMID 9929499, 1680649, 11192473, 9804052

118. efflux of 3-alpha-iso-pravastatin into bile
   ATP [cytosol] + H2O [cytosol] + 3-alpha-iso-pravastatin [cytosol] => ADP [cytosol] + H+ [cytosol] + Pi [cytosol] + 3-alpha-iso-pravastatin [extracellular]
   Genes: ABCG2 or ABCC2 or ABCB11
   Evidence: PMID 16714062, 17177112

119. 3-alpha-iso-pravastatin exit into portal blood
   3-alpha-iso-pravastatin [cytosol] <=> 3-alpha-iso-pravastatin [extracellular]
   Evidence: PMID 11192473

120. 3ISPVSitr
   3-alpha-iso-pravastatin [endoplasmic reticulum] <=> 3-alpha-iso-pravastatin [cytosol]

121. isomerization of pravastatin to 6-epi-pravastatin in hepatocytes
   pravastatin => 6-epipravastatin  (cytosol)
   Evidence: PMID 9929499, 1680649, 11192473, 9804052

122. efflux of 6-epipravastatin into bile
   ATP [cytosol] + H2O [cytosol] + 6-epipravastatin [cytosol] => ADP [cytosol] + H+ [cytosol] + Pi [cytosol] + 6-epipravastatin [extracellular]
   Genes: ABCG2 or ABCC2 or ABCB11
   Evidence: PMID 16714062, 17177112

123. 6-epi-pravastatin exit into portal blood
   6-epipravastatin [cytosol] <=> 6-epipravastatin [extracellular]
   Evidence: PMID 11192473

124. pravastatin efflux into lumen for excretion into feces
   ATP [cytosol] + H2O [cytosol] + pravastatin [cytosol] => ADP [cytosol] + H+ [cytosol] + Pi [cytosol] + pravastatin [extracellular]
   Genes: ABCG2 or ABCC2
   Evidence: PMID 17177112

125. uptake of pravastatin by enterocytes via proton coupled mechanism
   H+ [extracellular] + pravastatin [extracellular] <=> H+ [cytosol] + pravastatin [cytosol]
   Evidence: PMID 11192473, 1680649, 11192473

126. pravastatin exit into portal blood
   pravastatin [cytosol] <=> pravastatin [extracellular]
   Evidence: PMID 11192473

127. PVSitr
   pravastatin [cytosol] <=> pravastatin [endoplasmic reticulum]

128. conversion of pravastatin to 3-alpha-5-beta-dihydroxy pravastatin in entercoytes, EC 1.14.13.-
   H+ + 2 NADPH + 2 O2 + pravastatin => 2 H2O + 2 NADP+ + 3'-alpha,5'beta-dihydroxy-pravastatin / 3'-alpha5'beta6'beta-trihydroxy pravastatin  (endoplasmic reticulum)
   Genes: CYP3A4 [CYP3A74]
   Evidence: PMID 9929499, 1680649, 9804052, 11192473

129. 35DHPVSitr
   3'-alpha,5'beta-dihydroxy-pravastatin / 3'-alpha5'beta6'beta-trihydroxy pravastatin [endoplasmic reticulum] <=> 3'-alpha,5'beta-dihydroxy-pravastatin / 3'-alpha5'beta6'beta-trihydroxy pravastatin [cytosol]

130. 3-alpha-5-beta-dihydroxy pravastatin exit into portal blood
   3'-alpha,5'beta-dihydroxy-pravastatin / 3'-alpha5'beta6'beta-trihydroxy pravastatin [cytosol] <=> 3'-alpha,5'beta-dihydroxy-pravastatin / 3'-alpha5'beta6'beta-trihydroxy pravastatin [extracellular]
   Evidence: PMID 11192473

131. oxidation of pravastatin to 3-hydroxy pravastatin in hepatocytes, EC 1.14.13.-, 1.14.13.30
   H+ + NADPH + O2 + pravastatin => H2O + NADP+ + 3'-S-hydroxy-pravastatin  (endoplasmic reticulum)
   Genes: CYP4F2 or CYP3A4 [CYP3A74] or CYP4F3 [LOC100295883]
   Evidence: PMID 9929499, 1680649, 9804052, 11192473

132. 3HPVSitr
   3'-S-hydroxy-pravastatin [endoplasmic reticulum] <=> 3'-S-hydroxy-pravastatin [cytosol]

133. efflux of 3-S-hydroxy-pravastatin into bile
   ATP [cytosol] + H2O [cytosol] + 3'-S-hydroxy-pravastatin [cytosol] => ADP [cytosol] + H+ [cytosol] + Pi [cytosol] + 3'-S-hydroxy-pravastatin [extracellular]
   Genes: ABCG2 or ABCC2 or ABCB11
   Evidence: PMID 16714062, 17177112

134. 3-hydroxy pravastatin exit into portal blood
   3'-S-hydroxy-pravastatin [cytosol] <=> 3'-S-hydroxy-pravastatin [extracellular]
   Evidence: PMID 11192473

135. 3HPVSCOAhc
   ATP + CoA + 3'-S-hydroxy-pravastatin => AMP + PPi + 3'-S-hydroxy-pravastatin-CoA  (cytosol)

136. 3HPVSCOAitm
   3'-S-hydroxy-pravastatin-CoA [mitochondria] <=> 3'-S-hydroxy-pravastatin-CoA [cytosol]

137. 3HPVSCOAitx
   3'-S-hydroxy-pravastatin-CoA [cytosol] <=> 3'-S-hydroxy-pravastatin-CoA [peroxisome]

138. beta oxidation of 3-S-hydroxy-pravastatin-CoA to tetranor-CoA in hepatocytes, peroxisomes, EC 1.3.3.6, 4.2.1.17, 1.1.1.35, 2.3.1.16
   2 CoA + 2 H2O + 2 NAD+ + O2 + 3'-S-hydroxy-pravastatin-CoA => 2 acetyl-CoA + 2 H+ + 2 H2O2 + 2 NADH + 3'-S-hydroxy-pravastatin-tetranor-CoA  (peroxisome)
   Genes: HSD17B4 or ACAA1 or EHHADH or ACOX1
   Evidence: PMID 1680649

139. oxidation of pravastatin to desacyl pravastatin in hepatocytes, EC 1.14.13.-
   6 H+ + NADPH + 5 SAH + pravastatin => 2 H2O + NADP+ + 5 SAM + desacyl dehydro-pravastatin  (endoplasmic reticulum)
   Genes: CYP3A4 [CYP3A74]
   Evidence: PMID 9929499, 1680649, 9804052, 11192474

140. DSPVSitr
   desacyl dehydro-pravastatin [endoplasmic reticulum] <=> desacyl dehydro-pravastatin [cytosol]

141. efflux of desacyl dehydro-pravastatin into bile
   ATP [cytosol] + H2O [cytosol] + desacyl dehydro-pravastatin [cytosol] => ADP [cytosol] + H+ [cytosol] + Pi [cytosol] + desacyl dehydro-pravastatin [extracellular]
   Genes: ABCG2 or ABCC2 or ABCB11
   Evidence: PMID 16714062, 17177112

142. exit of desacyl dehydro-pravastatin into hepatic vein
   desacyl dehydro-pravastatin [cytosol] <=> desacyl dehydro-pravastatin [extracellular]
   Evidence: PMID 1680649, 11192473, 9804052, 16714062, 18563955

143. glucuronidation of pravastatin in hepatocytes
   UDP-glucuronate + pravastatin => H+ + UDP + pravastatin glucuronide  (endoplasmic reticulum)
   Evidence: PMID 1680649, 11950779

144. PVSGLUCitr
   pravastatin glucuronide [endoplasmic reticulum] <=> pravastatin glucuronide [cytosol]

145. efflux of pravastatin glucuronide into bile
   ATP [cytosol] + H2O [cytosol] + pravastatin glucuronide [cytosol] => ADP [cytosol] + H+ [cytosol] + Pi [cytosol] + pravastatin glucuronide [extracellular]
   Genes: ABCG2 or ABCC2 or ABCB11
   Evidence: PMID 16714062, 17177112

146. exit of pravastatin glucuronide into hepatic vein
   pravastatin glucuronide [cytosol] <=> pravastatin glucuronide [extracellular]
   Evidence: PMID 1680649, 11192473, 9804052, 16714062, 18563955

147. formation of triol metabolite of pravastatin in hepatocytes, EC 1.14.13.-
   2 H+ + 2 NADPH + 2 O2 + pravastatin => H2O2 + 2 NADP+ + triol metabolite of pravastatin  (endoplasmic reticulum)
   Genes: CYP3A4 [CYP3A74]
   Evidence: PMID 9929499, 1680649, 9804052, 11192474

148. oxidation of triol metabolite to 3-keto-5,6,-dihydroxy-pravastatin in hepatocytes, EC 1.14.13.-
   H+ + NADPH + O2 + triol metabolite of pravastatin => 2 H2O + NADP+ + 3-keto-5,6,-dihydroxy-pravastatin  (endoplasmic reticulum)
   Genes: CYP3A4 [CYP3A74]
   Evidence: PMID 9929499, 1680649, 9804052, 11192474

149. 56DHPVSitr
   3-keto-5,6,-dihydroxy-pravastatin [endoplasmic reticulum] <=> 3-keto-5,6,-dihydroxy-pravastatin [cytosol]

150. efflux of 3-keto-5,6,-dihydroxy-pravastatin into bile
   ATP [cytosol] + H2O [cytosol] + 3-keto-5,6,-dihydroxy-pravastatin [cytosol] => ADP [cytosol] + H+ [cytosol] + Pi [cytosol] + 3-keto-5,6,-dihydroxy-pravastatin [extracellular]
   Genes: ABCG2 or ABCC2 or ABCB11
   Evidence: PMID 16714062, 17177112

151. exit of 3-keto-5,6,-dihydroxy-pravastatin into hepatic vein
   3-keto-5,6,-dihydroxy-pravastatin [cytosol] <=> 3-keto-5,6,-dihydroxy-pravastatin [extracellular]
   Evidence: PMID 1680649, 11192473, 9804052, 16714062, 18563955

152. TRIPVSitr
   triol metabolite of pravastatin [endoplasmic reticulum] <=> triol metabolite of pravastatin [cytosol]

153. efflux of triol metabolite of pravastatin into bile
   ATP [cytosol] + H2O [cytosol] + triol metabolite of pravastatin [cytosol] => ADP [cytosol] + H+ [cytosol] + Pi [cytosol] + triol metabolite of pravastatin [extracellular]
   Genes: ABCG2 or ABCC2 or ABCB11
   Evidence: PMID 16714062, 17177112

154. exit of triol metabolite of pravastatin into hepatic vein
   triol metabolite of pravastatin [cytosol] <=> triol metabolite of pravastatin [extracellular]
   Evidence: PMID 1680649, 11192473, 9804052, 16714062, 18563955

155. efflux of pitavastatin by BCRP from the enterocytes into lumen
   ATP [cytosol] + H2O [cytosol] + pitavastatin [cytosol] => ADP [cytosol] + H+ [cytosol] + Pi [cytosol] + pitavastatin [extracellular]
   Genes: ABCG2
   Note: https://link.springer.com/chapter/10.1007/978-1-4419-0840-7_2

156. efflux of pitavastatin from enterocytes into portal blood
   pitavastatin [cytosol] <=> pitavastatin [extracellular]
   Evidence: PMID 17721009, 17657716, 17086094

157. PTVSTitr
   pitavastatin [cytosol] <=> pitavastatin [endoplasmic reticulum]

158. glucuronidation of pitavastatin in hepatocytes, EC 2.4.1.17
   2 UDP-glucuronate + pitavastatin => 2 UDP + pitavastatin-glucuronide  (endoplasmic reticulum)
   Genes: UGT1A6 and UGT1A1
   Evidence: PMID 12519692, 15801541, 11950779

159. spontaneous conversion of glucuronide to lactone form of pitavastatin in hepatocytes
   pitavastatin-glucuronide => 2 glucuronate + pitavastatin-lactone  (endoplasmic reticulum)
   Evidence: PMID 12519692, 15801541, 11950779

160. hydrolysis of latone to free acid form of pitavastatin in hepatocytes, EC 3.1.1.2
   2 H2O + pitavastatin-lactone => 2 H+ + pitavastatin  (endoplasmic reticulum)
   Genes: PON3
   Evidence: PMID 12519692, 15801541, 11950779

161. oxidation of pitavastatin to pitavastatin-M3 in hepatocytes, EC 1.14.13.-
   O2 + pitavastatin => 2 H2O + pitavastatin-M3  (endoplasmic reticulum)
   Genes: CYP3A4 [CYP3A74]
   Evidence: PMID 12519692, 10077432

162. PTVSTM3itr
   pitavastatin-M3 [cytosol] <=> pitavastatin-M3 [endoplasmic reticulum]

163. PTVSTLACitr
   pitavastatin-lactone [endoplasmic reticulum] <=> pitavastatin-lactone [cytosol]

164. exit of pravastatin-lactone into hepatic vein
   pitavastatin-lactone [cytosol] <=> pitavastatin-lactone [extracellular]
   Evidence: PMID 12519692, 22356292

165. efflux of fluvastatin into bile for excretion into faeces
   ATP [cytosol] + H2O [cytosol] + fluvastatin [cytosol] => ADP [cytosol] + H+ [cytosol] + Pi [cytosol] + fluvastatin [extracellular]
   Evidence: PMID 16046661, 16026004, 11368292
   Note: ISBN:9780071769396

166. efflux of fluvastatin from enterocytes into portal blood
   fluvastatin [cytosol] <=> fluvastatin [extracellular]
   Evidence: PMID 11368292

167. threo isomer formation of fluvastatin
   fluvastatin => threo-isomer of fluvastain  (cytosol)
   Evidence: PMID 8104114

168. exit of threo-isomer of fluvastain into hepatic vein for excretion in urine
   threo-isomer of fluvastain [cytosol] <=> threo-isomer of fluvastain [extracellular]
   Evidence: PMID 8104114, 11368292

169. FVSitx
   fluvastatin [cytosol] <=> fluvastatin [peroxisome]

170. formation of deoxy-fluvastatin-dinor, EC 1.3.3.6, 4.2.1.17, 1.1.1.35, 2.3.1.16
   CoA + H2O + NAD+ + fluvastatin => acetyl-CoA + H+ + H2O2 + NADH + deoxy-fluvastatin-dinor  (peroxisome)
   Genes: HSD17B4 or ACAA1 or EHHADH or ACOX1
   Evidence: PMID 9804052, 8104114

171. DEOXFVSitx
   deoxy-fluvastatin-dinor [cytosol] <=> deoxy-fluvastatin-dinor [peroxisome]

172. FVSCOAhc
   ATP + CoA + fluvastatin => AMP + PPi + fluvastatin-CoA form  (cytosol)

173. FVSCOAitx
   fluvastatin-CoA form [cytosol] <=> fluvastatin-CoA form [peroxisome]

174. beta oxidation (4 cycles) & CYP oxidation of fluvastatin-CoA to des-isoproylpropionic-acid-fluvastatin-CoA in hepatocytes, EC 1.3.3.6, 4.2.1.17, 1.1.1.35, 2.3.1.16, 1.14.13.-
   4 CoA + 2 H2O + 4 NAD+ + NADPH + 2 O2 + fluvastatin-CoA form => 4 acetyl-CoA + 3 H+ + 2 H2O2 + 4 NADH + NADP+ + des-isoproylpropionic-acid-fluvastatin-CoA  (peroxisome)
   Genes: HSD17B4 or ACAA1 or EHHADH or ACOX1
   Evidence: PMID 9804052, 8104114

175. PROFVSCOAitx
   des-isoproylpropionic-acid-fluvastatin-CoA [peroxisome] <=> des-isoproylpropionic-acid-fluvastatin-CoA [cytosol]

176. thioesterase/ hydrolase for release of des-isoproylpropionic-acid-fluvastatin in hepatocytes
   H2O + 2 SAM + des-isoproylpropionic-acid-fluvastatin-CoA => CoA + 2 H+ + 2 SAH + des-isoproylpropionic-acid-fluvastatin  (cytosol)
   Evidence: PMID 9804052, 8104114

177. exit of des-isoproylpropionic-acid-fluvastatin into hepatic vein
   des-isoproylpropionic-acid-fluvastatin [cytosol] <=> des-isoproylpropionic-acid-fluvastatin [extracellular]
   Evidence: PMID 8104114, 11368292

178. FVSitr
   fluvastatin [cytosol] <=> fluvastatin [endoplasmic reticulum]

179. oxidation of fluvastatin to 5-hydroxy-fluvastatin in hepatocytes, EC 1.14.13.-, 1.14.14.1
   H+ + NADPH + O2 + fluvastatin => H2O + NADP+ + 5-hydroxy-fluvastatin  (endoplasmic reticulum)
   Genes: CYP2D6 [CYP2D14] or CYP3A4 [CYP3A74]
   Evidence: PMID 10064574, 11368292, 8104114, 9804052

180. glucuronidation of 5-hydroxy-fluvastatin
   UDP-glucuronate + 5-hydroxy-fluvastatin => H+ + UDP + 5-hydroxy-fluvastatin-glucuronide  (endoplasmic reticulum)
   Evidence: PMID 8104114

181. 5OHFVSGLUitr
   5-hydroxy-fluvastatin-glucuronide [cytosol] <=> 5-hydroxy-fluvastatin-glucuronide [endoplasmic reticulum]

182. glucuronidation of 6-hydroxy-fluvastatin
   UDP-glucuronate + 5-hydroxy-fluvastatin => H+ + UDP + 6-hydroxy-fluvastatin-glucuronide  (endoplasmic reticulum)
   Evidence: PMID 8104114

Subsystem: Drug metabolism